Cysteine and methionine metabolism in Ruminococcus torques L2-14
Subsystem of Path2Models BMID000000142682, a genome-scale metabolic model of Ruminococcus torques L2-14. It holds 29 reactions and 22 genes.
The model assigns no subsystems; reactions are grouped by the KEGG pathway of their KEGG reaction, so a group may be only a fragment of its pathway. Arrows are two-way because the pipeline did not curate directions.

- ATP + L-aspartate(1-) <=> 4-phosphonato-L-aspartic acid(2-) + ADP in the intracellular. ATP:L-aspartate 4-phosphotransferase (EC 2.7.2.4), encoded by RTO_19940 or RTO_21170. KEGG R00480.
- H(+) + 4-phosphonato-L-aspartic acid(2-) + NADPH <=> L-aspartate 4-semialdehyde + NADP(+) + phosphate in the intracellular. L-Aspartate-4-semialdehyde:NADP+ oxidoreductase (phosphorylating) (EC 1.2.1.11), encoded by RTO_03760. KEGG R02291.
- H(+) + NADH(2-) + L-aspartate 4-semialdehyde <=> L-homoserine zwitterion + NAD(+) in the intracellular. L-Homoserine:NAD+ oxidoreductase (EC 1.1.1.3), encoded by RTO_24000 or RTO_25640. KEGG R01773.
- H(+) + L-aspartate 4-semialdehyde + NADPH <=> L-homoserine zwitterion + NADP(+) in the intracellular. L-homoserine:NADP+ oxidoreductase (EC 1.1.1.3), encoded by RTO_24000 or RTO_25640. KEGG R01775.
- CoA + O-succinyl-L-homoserinate(1-) <=> L-homoserine zwitterion + succinyl-CoA(5-) in the intracellular. Succinyl-CoA:L-homoserine O-succinyltransferase (EC 2.3.1.46), encoded by RTO_18750. KEGG R01777.
- H(+) + NADH(2-) + 3-mercaptopyruvate <=> NAD(+) + 3-Mercaptolactate in the intracellular. 3-Mercaptolactate:NAD+ oxidoreductase (EC 1.1.1.27), encoded by RTO_28190. KEGG R03104.
- adenine + 5-S-methyl-5-thio-alpha-D-ribofuranose <=> 5'-S-methyl-5'-thioadenosine + H2O in the intracellular. Methylthioadenosine methylthioribohydrolase (EC 3.2.2.16, 3.2.2.9), encoded by RTO_17470. KEGG R01401.
- H(+) + spermidine(3+) + 5'-S-methyl-5'-thioadenosine <=> putrescine + S-adenosylmethioninaminium in the intracellular. S-adenosylmethioninamine:putrescine 3-aminopropyltransferase (EC 2.5.1.16), encoded by RTO_08380. KEGG R01920.
- H(+) + 5'-S-methyl-5'-thioadenosine + spermine(4+) <=> spermidine(3+) + S-adenosylmethioninaminium in the intracellular. S-adenosylmethioninamine:spermidine 3-aminopropyltransferase (EC 2.5.1.16, 2.5.1.22), encoded by RTO_08380. KEGG R02869.
- H2O + L-cystathionine dizwitterion <=> homocysteine zwitterion + NH4(+) + pyruvate in the intracellular. L-cystathionine L-homocysteine-lyase (deaminating; pyruvate-forming) (EC 4.4.1.8), encoded by RTO_31720. KEGG R01286.
- L-methionine zwitterion + (6S)-5,6,7,8-tetrahydrofolate <=> homocysteine zwitterion + 5-methyltetrahydrofolate(2-) in the intracellular. 5-Methyltetrahydrofolate:L-homocysteine S-methyltransferase (EC 2.1.1.13, 2.1.1.14), encoded by RTO_19850. KEGG R00946.
- homocysteine zwitterion + (S)-4,5-dihydroxypentane-2,3-dione <=> S-(5-deoxy-D-ribos-5-yl)-L-homocysteine zwitterion in the intracellular. S-(5-deoxy-D-ribos-5-yl)-L-homocysteine homocysteine-lyase [(4S)-4,5-dihydroxypentan-2,3-dione-forming] (EC 4.4.1.21), encoded by RTO_14140. KEGG R01291.
- adenine + S-(5-deoxy-D-ribos-5-yl)-L-homocysteine zwitterion <=> S-adenosyl-L-homocysteine + H2O in the intracellular. S-Adenosyl-L-homocysteine homocysteinylribohydrolase (EC 3.2.2.9), encoded by RTO_17470. KEGG R00194.
- H(+) + a DNA 5-methylcytosine + S-adenosyl-L-homocysteine <=> DNA-Cytosines + S-adenosyl-L-methionine in the intracellular. S-Adenosyl-L-methionine:DNA (cytosine-5-)-methyltransferase (EC 2.1.1.37), encoded by RTO_14860. KEGG R04858.
- H2O + ATP + L-methionine zwitterion <=> diphosphate(3-) + S-adenosyl-L-methionine + phosphate in the intracellular. ATP:L-methionine S-adenosyltransferase (EC 2.5.1.6), encoded by RTO_30310. KEGG R00177.
- H(+) + S-adenosyl-L-homocysteine + L-methionine zwitterion <=> homocysteine zwitterion + S-adenosyl-L-methionine in the intracellular. S-Adenosyl-L-methionine:L-homocysteine S-methyltransferase (EC 2.1.1.-, 2.1.1.10), encoded by RTO_19850. KEGG R00650.
- O-acetyl-L-homoserine zwitterion + hydrogen sulfide <=> homocysteine zwitterion + acetate in the intracellular. O-acetyl-L-homoserine:hydrogen sulfide S-(3-amino-3-carboxypropyl)transferase (EC 2.5.1.49, 4.2.99.10, 4.2.99.8), encoded by RTO_21860 or RTO_31690. KEGG R01287.
- acetate + L-cysteine zwitterion <=> O-acetyl-L-serine zwitterion + hydrogen sulfide in the intracellular. O3-acetyl-L-serine:hydrogen-sulfide 2-amino-2-carboxyethyltransferase (EC 2.5.1.47, 2.5.1.49, 2.5.1.65, 4.2.99.8), encoded by RTO_31680. KEGG R00897.
- CoA + O-acetyl-L-serine zwitterion <=> acetyl-CoA(4-) + L-serine in the intracellular. acetyl-CoA:L-serine O-acetyltransferase (EC 2.3.1.30), encoded by RTO_07320 or RTO_18080. KEGG R00586.
- 2-aminoacrylic acid + H2O <=> L-serine in the intracellular. L-Serine hydro-lyase (EC 4.3.1.17), encoded by RTO_03170 or RTO_03180. KEGG R00590.
- H2O + L-cysteine zwitterion <=> H(+) + NH4(+) + pyruvate + hydrogen sulfide in the intracellular. L-Cysteine hydrogen-sulfide-lyase (deaminating; pyruvate-forming) (EC 4.1.99.1, 4.4.1.1, 4.4.1.8), encoded by RTO_31720. KEGG R00782.
- H2O + L-cystine zwitterion <=> NH4(+) + pyruvate + 3-disulfanyl-L-alanine zwitterion in the intracellular. L-Cystine L-Cysteine-lyase (deaminating) (EC 4.4.1.1, 4.4.1.8), encoded by RTO_31720. KEGG R02408.
- H(+) + thioredoxin + trioxidosulfanidosulfate(1-) + O-acetyl-L-homoserine zwitterion <=> homocysteine zwitterion + thioredoxin disulfide + acetate + HSO(3)(-) in the intracellular. O-acetyl-L-homoserine acetate-lyase (L-homocysteine forming) (EC 2.5.1.49), encoded by RTO_21860 or RTO_31690. KEGG R02026.
- homocysteine zwitterion + betaine <=> N,N-dimethylglycine zwitterion + L-methionine zwitterion in the intracellular. Trimethylaminoacetate:L-homosysteine S-methyltransferase (EC 2.1.1.5), encoded by RTO_19850. KEGG R02821.
- homocysteine zwitterion + 5-methyltetrahydropteroyltri-L-glutamate(4-) <=> tetrahydropteroyltri-L-glutamate(4-) + L-methionine zwitterion in the intracellular. 5-Methyltetrahydropteroyltri-L-glutamate:L-homocysteine S-methyltransferase (EC 2.1.1.14), encoded by RTO_19850. KEGG R04405.
- 2-oxoglutarate + L-cysteate(1-) <=> 3-sulfonatopyruvate(2-) + L-glutamate in the intracellular. L-cysteate:2-oxoglutarate aminotransferase (EC 2.6.1.1), encoded by RTO_17910. KEGG R02433.
- 2-oxoglutarate + 3-sulfino-L-alanine <=> 3-sulfinyl-pyruvate + L-glutamate in the intracellular. 3-sulfino-L-alanine:2-oxoglutarate aminotransferase (EC 2.6.1.-, 2.6.1.1), encoded by RTO_17910. KEGG R02619.
- 2-oxoglutarate + L-cysteine zwitterion <=> 3-mercaptopyruvate + L-glutamate in the intracellular. L-Cysteine:2-oxoglutarate aminotransferase (EC 2.6.1.1, 2.6.1.3), encoded by RTO_17910. KEGG R00895.
- 2-oxoglutarate + L-cysteine zwitterion <=> 3-mercaptopyruvate + glutamate(1-) in the intracellular. L-cysteine:2-oxoglutarate aminotransferase (EC 2.6.1.1), encoded by RTO_17910. KEGG R00896.